glycogen degradation II in an organism or community that the file does not name
Subsystem of GCA_014931415.1 (dienerlab/2026_strain_course), a genome-scale metabolic model of an organism or community that the file does not name. It holds 51 reactions and 5 genes.

- ATP + D-Fructose -> H+ + ADP + D-fructose-6-phosphate in the cytosol. ATP:D-fructose 6-phosphotransferase (EC 2.7.1.4), encoded by CP063121_1_1557. KEGG R00760; MetaNetX MNXR106668.
- ITP + D-Fructose -> H+ + IDP + D-fructose-6-phosphate in the cytosol. ITP:D-fructose 6-phosphotransferase (EC 2.7.1.1, 2.7.1.2), no gene assigned. KEGG R00876; MetaNetX MNXR106729.
- Ribose 1-phosphate <-> ribose-5-phosphate in the cytosol. D-Ribose 1,5-phosphomutase (EC 5.4.2.2), encoded by CP063121_1_776. MetaNetX MNXR106810.
- D-Fructose + dATP -> H+ + D-fructose-6-phosphate + dADP in the cytosol. dATP:D-fructose 6-phosphotransferase (EC 2.7.1.1, 2.7.1.2), no gene assigned. KEGG R01140; MetaNetX MNXR106836.
- ATP + D-Mannose -> H+ + ADP + D-mannose-6-phosphate in the cytosol. ATP:D-mannose 6-phosphotransferase (EC 2.7.1.7), no gene assigned. KEGG R01326; MetaNetX MNXR95795.
- ITP + D-Mannose -> H+ + IDP + D-mannose-6-phosphate in the cytosol. ITP:D-mannose 6-phosphotransferase (EC 2.7.1.1, 2.7.1.2), no gene assigned. KEGG R01327; MetaNetX MNXR105328.
- dATP + D-Mannose -> H+ + D-mannose-6-phosphate + dADP in the cytosol. dATP:D-mannose 6-phosphotransferase (EC 2.7.1.1, 2.7.1.2), no gene assigned. KEGG R01330; MetaNetX MNXR105329.
- ATP + beta-D-Glucose -> H+ + ADP + beta-D-Glucose 6-phosphate in the cytosol. ATP:beta-D-glucose 6-phosphotransferase (EC 2.7.1.1, 2.7.1.2), no gene assigned. KEGG R01600; MetaNetX MNXR107081.
- Glucose-1-phosphate <-> beta-D-Glucose 6-phosphate in the cytosol. alpha-D-glucose 1,6-phosphomutase (EC 5.4.2.2), encoded by CP063121_1_776.
- ATP + GLUM -> H+ + ADP + D-Glucosamine phosphate in the cytosol. ATP:D-glucosamine 6-phosphotransferase (EC 2.7.1.1, 2.7.1.2), no gene assigned. KEGG R01961; MetaNetX MNXR100613.
- ITP + GLUM -> H+ + IDP + D-Glucosamine phosphate in the cytosol. ITP:D-glucosamine 6-phosphotransferase (EC 2.7.1.1, 2.7.1.2), no gene assigned. KEGG R01964; MetaNetX MNXR105330.
- dATP + GLUM -> H+ + D-Glucosamine phosphate + dADP in the cytosol. dATP:D-glucosamine 6-phosphotransferase (EC 2.7.1.1, 2.7.1.2), no gene assigned. KEGG R01965; MetaNetX MNXR105331.
- ATP + D-Hexose -> ADP + D-Hexose 6-phosphate in the cytosol. ATP:D-hexose 6-phosphotransferase (EC 2.7.1.1, 2.7.1.2), no gene assigned. KEGG R02848; MetaNetX MNXR107773.
- ITP + D-Hexose -> IDP + D-Hexose 6-phosphate in the cytosol. ITP:D-hexose 6-phosphotransferase (EC 2.7.1.1, 2.7.1.2), no gene assigned. KEGG R02849; MetaNetX MNXR107774.
- dATP + D-Hexose -> dADP + D-Hexose 6-phosphate in the cytosol. dATP:D-hexose 6-phosphotransferase (EC 2.7.1.1, 2.7.1.2), no gene assigned. KEGG R02850; MetaNetX MNXR107775.
- ATP + Sorbitol -> H+ + ADP + Sorbitol 6-phosphate in the cytosol. ATP:D-hexose 6-phosphotransferase (EC 2.7.1.1, 2.7.1.2), no gene assigned. KEGG R02865; MetaNetX MNXR107786.
- ITP + Sorbitol -> H+ + IDP + Sorbitol 6-phosphate in the cytosol. ITP:D-hexose 6-phosphotransferase (EC 2.7.1.1, 2.7.1.2), no gene assigned. KEGG R02867; MetaNetX MNXR107788.
- dATP + Sorbitol -> H+ + dADP + Sorbitol 6-phosphate in the cytosol. dATP:D-hexose 6-phosphotransferase (EC 2.7.1.1, 2.7.1.2), no gene assigned. KEGG R02868; MetaNetX MNXR107789.
- alpha-D-Hexose 1-phosphate <-> alpha-D-Hexose 6-phosphate in the cytosol. alpha-D-Hexose 1-phosphate 1,6-phosphomutase (EC 5.4.2.2), encoded by CP063121_1_776. KEGG R03319; MetaNetX MNXR108091.
- H2O + Starch -> D-Glucose + Amylose in the cytosol. Dextrin 6-alpha-D-glucanohydrolase (EC 3.2.1.33, 2.4.1.25), encoded by CP063121_1_1698.
- D-Glucose + ATP -> H+ + ADP + D-glucose-6-phosphate in the cytosol. ATP:D-glucose 6-phosphotransferase (EC 2.7.1.1, 2.7.1.2), no gene assigned. KEGG R00299; MetaNetX MNXR100612.
- Glucose-1-phosphate <-> D-glucose-6-phosphate in the cytosol. alpha-D-Glucose 1-phosphate 1,6-phosphomutase (EC 5.4.2.2), encoded by CP063121_1_776. KEGG R08639; MetaNetX MNXR102548.
- D-Glucose + ITP -> H+ + D-glucose-6-phosphate + IDP in the cytosol. ITP:D-glucose 6-phosphotransferase (EC 2.7.1.1, 2.7.1.2), no gene assigned. KEGG R00725; MetaNetX MNXR105324.
- D-Glucose + dATP -> H+ + D-glucose-6-phosphate + dADP in the cytosol. dATP:D-glucose 6-phosphotransferase (EC 2.7.1.1, 2.7.1.2), no gene assigned. KEGG R01139; MetaNetX MNXR105325.
- Maltose + Amylotriose <-> D-Glucose + Maltotetraose in the cytosol. Amylomaltase (maltotriose) (EC 2.4.1.25), encoded by CP063121_1_1698. MetaNetX MNXR95800.
- Maltose + Maltotetraose <-> D-Glucose + Maltopentaose in the cytosol. Amylomaltase (maltotetraose) (EC 2.4.1.25), encoded by CP063121_1_1698. MetaNetX MNXR95801.
- Maltose + Maltopentaose <-> D-Glucose + Maltohexaose in the cytosol. Amylomaltase (maltopentaose) (EC 2.4.1.25), encoded by CP063121_1_1698. MetaNetX MNXR95802.
- Maltose + Maltohexaose <-> D-Glucose + Maltoheptaose in the cytosol. Amylomaltase (maltohexaose) (EC 2.4.1.25), encoded by CP063121_1_1698. MetaNetX MNXR95803.
- Phosphate + Starch -> Glucose-1-phosphate + Amylose in the cytosol. 1,4-alpha-D-Glucan:orthophosphate alpha-D-glucosyltransferase (EC 2.4.1.1), encoded by CP063121_1_1517 or CP063121_1_1697.
- Phosphate + branching glycogen <-> Glucose-1-phosphate + glycogen(n-1)branch in the cytosol. glycogen phosphorylase (EC 2.4.1.1), encoded by CP063121_1_1517 or CP063121_1_1697.
- ITP + beta-D-Glucose -> H+ + IDP + beta-D-Glucose 6-phosphate in the cytosol. ITP:D-glucose 6-phosphotransferase (EC 2.7.1.1, 2.7.1.2), no gene assigned.
- ATP + D-Fructose -> H+ + ADP + 6-O-phosphonato-beta-D-fructofuranose in the cytosol. ATP:D-fructose 6-phosphotransferase (EC 2.7.1.4), encoded by CP063121_1_1557.
- ITP + D-Fructose -> H+ + IDP + 6-O-phosphonato-beta-D-fructofuranose in the cytosol. ITP:D-fructose 6-phosphotransferase (EC 2.7.1.1, 2.7.1.2), no gene assigned.
- Ribose 1-phosphate <-> alpha-D-Ribose 5-phosphate in the cytosol. D-Ribose 1,5-phosphomutase (EC 5.4.2.2), encoded by CP063121_1_776.
- dATP + beta-D-Glucose -> H+ + dADP + beta-D-Glucose 6-phosphate in the cytosol. dATP:D-glucose 6-phosphotransferase (EC 2.7.1.1, 2.7.1.2), no gene assigned.
- D-Fructose + dATP -> H+ + dADP + 6-O-phosphonato-beta-D-fructofuranose in the cytosol. dATP:D-fructose 6-phosphotransferase (EC 2.7.1.1, 2.7.1.2), no gene assigned.
- ATP + ALPHA-D-MANNOSE -> H+ + ADP + D-mannose-6-phosphate in the cytosol. ATP:D-mannose 6-phosphotransferase (EC 2.7.1.1, 2.7.1.2), no gene assigned.
- ATP + beta-D-Mannose -> H+ + ADP + D-mannose-6-phosphate in the cytosol. ATP:D-mannose 6-phosphotransferase (EC 2.7.1.1, 2.7.1.2), no gene assigned.
- ITP + ALPHA-D-MANNOSE -> H+ + IDP + D-mannose-6-phosphate in the cytosol. ITP:D-mannose 6-phosphotransferase (EC 2.7.1.1, 2.7.1.2), no gene assigned.
- ITP + beta-D-Mannose -> H+ + IDP + D-mannose-6-phosphate in the cytosol. ITP:D-mannose 6-phosphotransferase (EC 2.7.1.1, 2.7.1.2), no gene assigned.
- dATP + ALPHA-D-MANNOSE -> H+ + D-mannose-6-phosphate + dADP in the cytosol. dATP:D-mannose 6-phosphotransferase (EC 2.7.1.1, 2.7.1.2), no gene assigned.
- dATP + beta-D-Mannose -> H+ + D-mannose-6-phosphate + dADP in the cytosol. dATP:D-mannose 6-phosphotransferase (EC 2.7.1.1, 2.7.1.2), no gene assigned.
- ATP + beta-D-Glucosamine -> H+ + ADP + D-Glucosamine phosphate in the cytosol. ATP:D-glucosamine 6-phosphotransferase (EC 2.7.1.1, 2.7.1.2), no gene assigned.
- ITP + beta-D-Glucosamine -> H+ + IDP + D-Glucosamine phosphate in the cytosol. ITP:D-glucosamine 6-phosphotransferase (EC 2.7.1.1, 2.7.1.2), no gene assigned.
- dATP + beta-D-Glucosamine -> H+ + D-Glucosamine phosphate + dADP in the cytosol. dATP:D-glucosamine 6-phosphotransferase (EC 2.7.1.1, 2.7.1.2), no gene assigned.
- ATP + FRUCTOSE -> H+ + ADP + 6-O-phosphonato-beta-D-fructofuranose in the cytosol. ATP:D-fructose 6-phosphotransferase (EC 2.7.1.4), encoded by CP063121_1_1557.
- H2O + Dextrin -> Amylose + ALPHA-D-GLUCOSE in the cytosol. R06158 (EC 3.2.1.33, 2.4.1.25), encoded by CP063121_1_1698.
- ITP + ALPHA-D-GLUCOSE -> H+ + IDP + 6-O-phosphonato-alpha-D-glucopyranose in the cytosol. ITP:D-glucose 6-phosphotransferase (EC 2.7.1.1, 2.7.1.2), no gene assigned.
- dATP + ALPHA-D-GLUCOSE -> H+ + dADP + 6-O-phosphonato-alpha-D-glucopyranose in the cytosol. dATP:D-glucose 6-phosphotransferase (EC 2.7.1.1, 2.7.1.2), no gene assigned.
- ATP + ALPHA-D-GLUCOSE -> H+ + ADP + 6-O-phosphonato-alpha-D-glucopyranose in the cytosol. ATP:alpha-D-glucose 6-phosphotransferase (EC 2.7.1.1, 2.7.1.2), no gene assigned.
- Phosphate + Dextrin -> Glucose-1-phosphate + Amylose in the cytosol. R06185 (EC 2.4.1.1), encoded by CP063121_1_1517 or CP063121_1_1697.

Genes: CP063121_1_1557, CP063121_1_776, CP063121_1_1698, CP063121_1_1517, CP063121_1_1697